Tyrosine metabolism in an organism or community that the file does not name
Subsystem of bin_38 (hariszaf/microbetag), a genome-scale metabolic model of an organism or community that the file does not name. It holds 4 reactions and 3 genes.
The model file names no subsystems; reactions are grouped by the subsystem or pathway that their identifiers have in BiGG, VMH, KEGG or MetaCyc, so a group may be only a fragment of its pathway.

1. 4 Hydroxyphenylpyruvateoxygen oxidoreductase, EC 1.13.11.27
   3-(4-Hydroxyphenyl)pyruvate + O2 => CO2 + Homogentisate  (cytosol)
   Genes: bin_38_peg_1037

2. Homogentisateoxygen 1 2 oxidoreductase  decyclizing, EC 1.13.11.5
   Homogentisate + O2 => 4 Maleylacetoacetate + H+  (cytosol)
   Genes: bin_38_peg_1036

3. Maleylacetoacetate isomerase, EC 5.2.1.2
   4 Maleylacetoacetate => 4 Fumarylacetoacetate  (cytosol)
   Genes: bin_38_peg_2341

4. Fumarylacetoacetase, EC 3.7.1.2
   4 Fumarylacetoacetate + H2O => Acetoacetate + Fumarate + H+  (cytosol)